Mergem of draft translated to metanetx (mergem v1.1.0) (natJimenez/eukaryo_methods): chitin degradation to ethanol
Organism: an organism or community that the file does not name
4 reactions and 20 genes.
The model file names no subsystems; reactions are grouped by the subsystem or pathway that their identifiers have in BiGG, VMH, KEGG or MetaCyc, so a group may be only a fragment of its pathway.

reaction | equation | compartment | EC | gene rule | PMID
MNXR190571: acetyl-CoA synthetase (AMP-forming) | CoA + acetate + ATP -> acetyl-CoA + diphosphate + AMP | cytosol | - | gp_EGW__ZERO____THREE____TWO____ONE____EIGHT______FOUR____SIX______ONE__ or gp_EGW__ZERO____SIX____EIGHT____SEVEN____SIX______FOUR____SIX______ONE__ or gp_EGW__ZERO____TWO____SEVEN____SIX____FOUR______FOUR____SIX______ONE__ or gp_EGW__ONE____THREE____ZERO____FIVE____EIGHT______FOUR____SIX______ONE__ or gp_EGW__ZERO____THREE____TWO____ONE____SEVEN______FOUR____SIX______ONE__ | -
MNXR188337: malate synthase | acetyl-CoA + H2O + glyoxylate -> H+ + (S)-malate + CoA | cytosol | - | gp_EGW__ZERO____NINE____THREE____SIX____FOUR______FOUR____SIX______ONE__ | -
MNXR101443: malate dehydrogenase (oxaloacetate-decarboxylating) | (S)-malate + NAD+ -> pyruvate + CO2 + NADH | cytosol | - | gp_EGW__ZERO____FIVE____NINE____ZERO____SEVEN______FOUR____SIX______ONE__ or gp_EGW__ZERO____FOUR____FOUR____THREE____THREE______FOUR____SIX______ONE__ or gp_EGV__NINE____FOUR____FIVE____ONE____FOUR______FOUR____SIX______ONE__ or gp_EGW__ZERO____NINE____NINE____SEVEN____TWO______FOUR____SIX______ONE__ or gp_EGV__NINE____EIGHT____NINE____NINE____FOUR______FOUR____SIX______ONE__ | -
MNXR95725~: ethanol dehydrogenase | ethanol + NAD+ <-> acetaldehyde + NADH + H+ | cytosol | - | gp_EGW__ZERO____FOUR____ONE____NINE____SEVEN______FOUR____SIX______ONE__ or gp_EGW__ZERO____THREE____TWO____EIGHT____EIGHT______FOUR____SIX______ONE__ or gp_EGV__NINE____FIVE____SIX____FOUR____ONE______FOUR____SIX______ONE__ or gp_EGW__ONE____FIVE____ONE____ONE____SEVEN______FOUR____SIX______ONE__ or gp_EGW__ONE____FOUR____FOUR____ONE____THREE______FOUR____SIX______ONE__ or gp_EGW__ONE____TWO____FOUR____THREE____NINE______FOUR____SIX______ONE__ or gp_EGV__NINE____ONE____NINE____FOUR____NINE______FOUR____SIX______ONE__ or gp_EGW__ONE____FIVE____ONE____ONE____ONE______FOUR____SIX______ONE__ or gp_EGW__ZERO____THREE____TWO____EIGHT____NINE______FOUR____SIX______ONE__ | -

Genes: gp_EGW__ZERO____FIVE____NINE____ZERO____SEVEN______FOUR____SIX______ONE__, gp_EGW__ZERO____FOUR____FOUR____THREE____THREE______FOUR____SIX______ONE__, gp_EGV__NINE____FOUR____FIVE____ONE____FOUR______FOUR____SIX______ONE__, gp_EGW__ZERO____NINE____NINE____SEVEN____TWO______FOUR____SIX______ONE__, gp_EGV__NINE____EIGHT____NINE____NINE____FOUR______FOUR____SIX______ONE__, gp_EGW__ZERO____THREE____TWO____ONE____EIGHT______FOUR____SIX______ONE__, gp_EGW__ZERO____SIX____EIGHT____SEVEN____SIX______FOUR____SIX______ONE__, gp_EGW__ZERO____TWO____SEVEN____SIX____FOUR______FOUR____SIX______ONE__, gp_EGW__ONE____THREE____ZERO____FIVE____EIGHT______FOUR____SIX______ONE__, gp_EGW__ZERO____THREE____TWO____ONE____SEVEN______FOUR____SIX______ONE__, gp_EGW__ZERO____FOUR____ONE____NINE____SEVEN______FOUR____SIX______ONE__, gp_EGW__ZERO____THREE____TWO____EIGHT____EIGHT______FOUR____SIX______ONE__, gp_EGV__NINE____FIVE____SIX____FOUR____ONE______FOUR____SIX______ONE__, gp_EGW__ONE____FIVE____ONE____ONE____SEVEN______FOUR____SIX______ONE__, gp_EGW__ONE____FOUR____FOUR____ONE____THREE______FOUR____SIX______ONE__, gp_EGW__ONE____TWO____FOUR____THREE____NINE______FOUR____SIX______ONE__, gp_EGV__NINE____ONE____NINE____FOUR____NINE______FOUR____SIX______ONE__, gp_EGW__ONE____FIVE____ONE____ONE____ONE______FOUR____SIX______ONE__, gp_EGW__ZERO____THREE____TWO____EIGHT____NINE______FOUR____SIX______ONE__, gp_EGW__ZERO____NINE____THREE____SIX____FOUR______FOUR____SIX______ONE__